Reactions with no subsystem in an organism or community that the file does not name (part 74 of 113)
Subsystem of modelKMX_galactosidase (edkerk/pcSecYeastSpecies), a genome-scale metabolic model of an organism or community that the file does not name. It holds 17129 reactions and 738 genes.

- 629 ATP + 1258 H2O + 629 GTP + 33 Val-tRNA(Val) + 19 Ile-tRNA(Ile) + 25 Leu-tRNA(Leu) + Trp-tRNA(Trp) + 9 Met-tRNA(Met) + 6 Cys-tRNA(Cys) + 9 His-tRNA(His) + 13 Tyr-tRNA(Tyr) + 25 Ala-tRNA(Ala) + 9 Asn-tRNA(Asn) + 18 Gln-tRNA(Gln) + 23 Gly-tRNA(Gly) + 19 Lys-tRNA(Lys) + 11 Phe-tRNA(Phe) + 13 Pro-tRNA(Pro) + 26 Ser-tRNA(Ser) + 14 Thr-tRNA(Thr) + 17 Asp-tRNA(Asp) + 12 s_0428 + 12 s_0748 -> 1258 H+ + 629 ADP + 1258 phosphate + 629 GDP + 33 tRNA(Val), cytoplasmic + 19 tRNA(Ile), cytoplasmic + 25 tRNA(Leu), cytoplasmic + tRNA(Trp), cytoplasmic + 9 tRNA(Met), cytoplasmic + 6 tRNA(Cys), cytoplasmic + 9 tRNA(His), cytoplasmic + 13 tRNA(Tyr), cytoplasmic + 25 tRNA(Ala), cytoplasmic + 9 tRNA(Asn), cytoplasmic + 18 tRNA(Gln), cytoplasmic + 23 tRNA(Gly), cytoplasmic + 19 tRNA(Lys), cytoplasmic + 11 tRNA(Phe), cytoplasmic + 13 tRNA(Pro), cytoplasmic + 26 tRNA(Ser), cytoplasmic + 14 tRNA(Thr), cytoplasmic + 17 tRNA(Asp), cytoplasmic + KLMA 10804 peptide + 12 s_1583 + 12 s_1591 in the cytoplasm. r_KLMA_10804_peptide_translation, no gene assigned.
- 1463 ATP + 2926 H2O + 1463 GTP + 39 Val-tRNA(Val) + 50 Ile-tRNA(Ile) + 67 Leu-tRNA(Leu) + 6 Trp-tRNA(Trp) + 13 Met-tRNA(Met) + 10 Cys-tRNA(Cys) + 16 His-tRNA(His) + 22 Tyr-tRNA(Tyr) + 37 Ala-tRNA(Ala) + 43 Asn-tRNA(Asn) + 30 Gln-tRNA(Gln) + 34 Gly-tRNA(Gly) + 60 Lys-tRNA(Lys) + 49 Phe-tRNA(Phe) + 37 Pro-tRNA(Pro) + 55 Ser-tRNA(Ser) + 44 Thr-tRNA(Thr) + 38 Asp-tRNA(Asp) + 34 s_0428 + 47 s_0748 -> 2926 H+ + 1463 ADP + 2926 phosphate + 1463 GDP + 39 tRNA(Val), cytoplasmic + 50 tRNA(Ile), cytoplasmic + 67 tRNA(Leu), cytoplasmic + 6 tRNA(Trp), cytoplasmic + 13 tRNA(Met), cytoplasmic + 10 tRNA(Cys), cytoplasmic + 16 tRNA(His), cytoplasmic + 22 tRNA(Tyr), cytoplasmic + 37 tRNA(Ala), cytoplasmic + 43 tRNA(Asn), cytoplasmic + 30 tRNA(Gln), cytoplasmic + 34 tRNA(Gly), cytoplasmic + 60 tRNA(Lys), cytoplasmic + 49 tRNA(Phe), cytoplasmic + 37 tRNA(Pro), cytoplasmic + 55 tRNA(Ser), cytoplasmic + 44 tRNA(Thr), cytoplasmic + 38 tRNA(Asp), cytoplasmic + KLMA 10807 peptide + 34 s_1583 + 47 s_1591 in the cytoplasm. r_KLMA_10807_peptide_translation, no gene assigned.
- 407 ATP + 814 H2O + 407 GTP + 14 Val-tRNA(Val) + 15 Ile-tRNA(Ile) + 22 Leu-tRNA(Leu) + 2 Trp-tRNA(Trp) + 4 Met-tRNA(Met) + 3 Cys-tRNA(Cys) + 3 His-tRNA(His) + 12 Tyr-tRNA(Tyr) + 11 Ala-tRNA(Ala) + 11 Asn-tRNA(Asn) + 14 Gln-tRNA(Gln) + 5 Gly-tRNA(Gly) + 18 Lys-tRNA(Lys) + 6 Phe-tRNA(Phe) + 5 Pro-tRNA(Pro) + 11 Ser-tRNA(Ser) + 6 Thr-tRNA(Thr) + 9 Asp-tRNA(Asp) + 12 s_0428 + 20 s_0748 -> 814 H+ + 407 ADP + 814 phosphate + 407 GDP + 14 tRNA(Val), cytoplasmic + 15 tRNA(Ile), cytoplasmic + 22 tRNA(Leu), cytoplasmic + 2 tRNA(Trp), cytoplasmic + 4 tRNA(Met), cytoplasmic + 3 tRNA(Cys), cytoplasmic + 3 tRNA(His), cytoplasmic + 12 tRNA(Tyr), cytoplasmic + 11 tRNA(Ala), cytoplasmic + 11 tRNA(Asn), cytoplasmic + 14 tRNA(Gln), cytoplasmic + 5 tRNA(Gly), cytoplasmic + 18 tRNA(Lys), cytoplasmic + 6 tRNA(Phe), cytoplasmic + 5 tRNA(Pro), cytoplasmic + 11 tRNA(Ser), cytoplasmic + 6 tRNA(Thr), cytoplasmic + 9 tRNA(Asp), cytoplasmic + KLMA 10811 peptide + 12 s_1583 + 20 s_1591 in the cytoplasm. r_KLMA_10811_peptide_translation, no gene assigned.
- 423 ATP + 846 H2O + 423 GTP + 13 Val-tRNA(Val) + 15 Ile-tRNA(Ile) + 20 Leu-tRNA(Leu) + Trp-tRNA(Trp) + 6 Met-tRNA(Met) + 4 Cys-tRNA(Cys) + 5 His-tRNA(His) + 6 Tyr-tRNA(Tyr) + 9 Ala-tRNA(Ala) + 15 Asn-tRNA(Asn) + 14 Gln-tRNA(Gln) + 8 Gly-tRNA(Gly) + 14 Lys-tRNA(Lys) + 15 Phe-tRNA(Phe) + 14 Pro-tRNA(Pro) + 13 Ser-tRNA(Ser) + 9 Thr-tRNA(Thr) + 8 Asp-tRNA(Asp) + 6 s_0428 + 16 s_0748 -> 846 H+ + 423 ADP + 846 phosphate + 423 GDP + 13 tRNA(Val), cytoplasmic + 15 tRNA(Ile), cytoplasmic + 20 tRNA(Leu), cytoplasmic + tRNA(Trp), cytoplasmic + 6 tRNA(Met), cytoplasmic + 4 tRNA(Cys), cytoplasmic + 5 tRNA(His), cytoplasmic + 6 tRNA(Tyr), cytoplasmic + 9 tRNA(Ala), cytoplasmic + 15 tRNA(Asn), cytoplasmic + 14 tRNA(Gln), cytoplasmic + 8 tRNA(Gly), cytoplasmic + 14 tRNA(Lys), cytoplasmic + 15 tRNA(Phe), cytoplasmic + 14 tRNA(Pro), cytoplasmic + 13 tRNA(Ser), cytoplasmic + 9 tRNA(Thr), cytoplasmic + 8 tRNA(Asp), cytoplasmic + KLMA 10818 peptide + 6 s_1583 + 16 s_1591 in the cytoplasm. r_KLMA_10818_peptide_translation, no gene assigned.
- 887 ATP + 1774 H2O + 887 GTP + 30 Val-tRNA(Val) + 34 Ile-tRNA(Ile) + 41 Leu-tRNA(Leu) + 8 Trp-tRNA(Trp) + 9 Met-tRNA(Met) + 7 Cys-tRNA(Cys) + 14 His-tRNA(His) + 20 Tyr-tRNA(Tyr) + 31 Ala-tRNA(Ala) + 20 Asn-tRNA(Asn) + 16 Gln-tRNA(Gln) + 28 Gly-tRNA(Gly) + 30 Lys-tRNA(Lys) + 21 Phe-tRNA(Phe) + 11 Pro-tRNA(Pro) + 34 Ser-tRNA(Ser) + 20 Thr-tRNA(Thr) + 22 Asp-tRNA(Asp) + 14 s_0428 + 33 s_0748 -> 1774 H+ + 887 ADP + 1774 phosphate + 887 GDP + 30 tRNA(Val), cytoplasmic + 34 tRNA(Ile), cytoplasmic + 41 tRNA(Leu), cytoplasmic + 8 tRNA(Trp), cytoplasmic + 9 tRNA(Met), cytoplasmic + 7 tRNA(Cys), cytoplasmic + 14 tRNA(His), cytoplasmic + 20 tRNA(Tyr), cytoplasmic + 31 tRNA(Ala), cytoplasmic + 20 tRNA(Asn), cytoplasmic + 16 tRNA(Gln), cytoplasmic + 28 tRNA(Gly), cytoplasmic + 30 tRNA(Lys), cytoplasmic + 21 tRNA(Phe), cytoplasmic + 11 tRNA(Pro), cytoplasmic + 34 tRNA(Ser), cytoplasmic + 20 tRNA(Thr), cytoplasmic + 22 tRNA(Asp), cytoplasmic + KLMA 10819 peptide + 14 s_1583 + 33 s_1591 in the cytoplasm. r_KLMA_10819_peptide_translation, no gene assigned.
- 1097 ATP + 2194 H2O + 1097 GTP + 40 Val-tRNA(Val) + 63 Ile-tRNA(Ile) + 56 Leu-tRNA(Leu) + 12 Trp-tRNA(Trp) + 13 Met-tRNA(Met) + 7 Cys-tRNA(Cys) + 8 His-tRNA(His) + 25 Tyr-tRNA(Tyr) + 37 Ala-tRNA(Ala) + 31 Asn-tRNA(Asn) + 15 Gln-tRNA(Gln) + 23 Gly-tRNA(Gly) + 32 Lys-tRNA(Lys) + 32 Phe-tRNA(Phe) + 15 Pro-tRNA(Pro) + 44 Ser-tRNA(Ser) + 38 Thr-tRNA(Thr) + 19 Asp-tRNA(Asp) + 18 s_0428 + 20 s_0748 -> 2194 H+ + 1097 ADP + 2194 phosphate + 1097 GDP + 40 tRNA(Val), cytoplasmic + 63 tRNA(Ile), cytoplasmic + 56 tRNA(Leu), cytoplasmic + 12 tRNA(Trp), cytoplasmic + 13 tRNA(Met), cytoplasmic + 7 tRNA(Cys), cytoplasmic + 8 tRNA(His), cytoplasmic + 25 tRNA(Tyr), cytoplasmic + 37 tRNA(Ala), cytoplasmic + 31 tRNA(Asn), cytoplasmic + 15 tRNA(Gln), cytoplasmic + 23 tRNA(Gly), cytoplasmic + 32 tRNA(Lys), cytoplasmic + 32 tRNA(Phe), cytoplasmic + 15 tRNA(Pro), cytoplasmic + 44 tRNA(Ser), cytoplasmic + 38 tRNA(Thr), cytoplasmic + 19 tRNA(Asp), cytoplasmic + KLMA 10831 peptide + 18 s_1583 + 20 s_1591 in the cytoplasm. r_KLMA_10831_peptide_translation, no gene assigned.
- 633 ATP + 1266 H2O + 633 GTP + 20 Val-tRNA(Val) + 22 Ile-tRNA(Ile) + 28 Leu-tRNA(Leu) + 10 Met-tRNA(Met) + 4 Cys-tRNA(Cys) + 4 His-tRNA(His) + 12 Tyr-tRNA(Tyr) + 20 Ala-tRNA(Ala) + 17 Asn-tRNA(Asn) + 11 Gln-tRNA(Gln) + 27 Gly-tRNA(Gly) + 23 Lys-tRNA(Lys) + 19 Phe-tRNA(Phe) + 17 Pro-tRNA(Pro) + 22 Ser-tRNA(Ser) + 15 Thr-tRNA(Thr) + 15 Asp-tRNA(Asp) + 10 s_0428 + 20 s_0748 -> 1266 H+ + 633 ADP + 1266 phosphate + 633 GDP + 20 tRNA(Val), cytoplasmic + 22 tRNA(Ile), cytoplasmic + 28 tRNA(Leu), cytoplasmic + 10 tRNA(Met), cytoplasmic + 4 tRNA(Cys), cytoplasmic + 4 tRNA(His), cytoplasmic + 12 tRNA(Tyr), cytoplasmic + 20 tRNA(Ala), cytoplasmic + 17 tRNA(Asn), cytoplasmic + 11 tRNA(Gln), cytoplasmic + 27 tRNA(Gly), cytoplasmic + 23 tRNA(Lys), cytoplasmic + 19 tRNA(Phe), cytoplasmic + 17 tRNA(Pro), cytoplasmic + 22 tRNA(Ser), cytoplasmic + 15 tRNA(Thr), cytoplasmic + 15 tRNA(Asp), cytoplasmic + KLMA 10832 peptide + 10 s_1583 + 20 s_1591 in the cytoplasm. r_KLMA_10832_peptide_translation, no gene assigned.
- 967 ATP + 1934 H2O + 967 GTP + 23 Val-tRNA(Val) + 16 Ile-tRNA(Ile) + 51 Leu-tRNA(Leu) + 5 Trp-tRNA(Trp) + 8 Met-tRNA(Met) + 9 Cys-tRNA(Cys) + 12 His-tRNA(His) + 31 Tyr-tRNA(Tyr) + 28 Ala-tRNA(Ala) + 40 Asn-tRNA(Asn) + 18 Gln-tRNA(Gln) + 27 Gly-tRNA(Gly) + 30 Lys-tRNA(Lys) + 27 Phe-tRNA(Phe) + 15 Pro-tRNA(Pro) + 53 Ser-tRNA(Ser) + 25 Thr-tRNA(Thr) + 21 Asp-tRNA(Asp) + 9 s_0428 + 35 s_0748 -> 1934 H+ + 967 ADP + 1934 phosphate + 967 GDP + 23 tRNA(Val), cytoplasmic + 16 tRNA(Ile), cytoplasmic + 51 tRNA(Leu), cytoplasmic + 5 tRNA(Trp), cytoplasmic + 8 tRNA(Met), cytoplasmic + 9 tRNA(Cys), cytoplasmic + 12 tRNA(His), cytoplasmic + 31 tRNA(Tyr), cytoplasmic + 28 tRNA(Ala), cytoplasmic + 40 tRNA(Asn), cytoplasmic + 18 tRNA(Gln), cytoplasmic + 27 tRNA(Gly), cytoplasmic + 30 tRNA(Lys), cytoplasmic + 27 tRNA(Phe), cytoplasmic + 15 tRNA(Pro), cytoplasmic + 53 tRNA(Ser), cytoplasmic + 25 tRNA(Thr), cytoplasmic + 21 tRNA(Asp), cytoplasmic + KLMA 10834 peptide + 9 s_1583 + 35 s_1591 in the cytoplasm. r_KLMA_10834_peptide_translation, no gene assigned.
- 1041 ATP + 2082 H2O + 1041 GTP + 38 Val-tRNA(Val) + 34 Ile-tRNA(Ile) + 46 Leu-tRNA(Leu) + 15 Trp-tRNA(Trp) + 19 Met-tRNA(Met) + 13 Cys-tRNA(Cys) + 8 His-tRNA(His) + 24 Tyr-tRNA(Tyr) + 50 Ala-tRNA(Ala) + 25 Asn-tRNA(Asn) + 7 Gln-tRNA(Gln) + 49 Gly-tRNA(Gly) + 16 Lys-tRNA(Lys) + 37 Phe-tRNA(Phe) + 16 Pro-tRNA(Pro) + 45 Ser-tRNA(Ser) + 30 Thr-tRNA(Thr) + 13 Asp-tRNA(Asp) + 16 s_0428 + 19 s_0748 -> 2082 H+ + 1041 ADP + 2082 phosphate + 1041 GDP + 38 tRNA(Val), cytoplasmic + 34 tRNA(Ile), cytoplasmic + 46 tRNA(Leu), cytoplasmic + 15 tRNA(Trp), cytoplasmic + 19 tRNA(Met), cytoplasmic + 13 tRNA(Cys), cytoplasmic + 8 tRNA(His), cytoplasmic + 24 tRNA(Tyr), cytoplasmic + 50 tRNA(Ala), cytoplasmic + 25 tRNA(Asn), cytoplasmic + 7 tRNA(Gln), cytoplasmic + 49 tRNA(Gly), cytoplasmic + 16 tRNA(Lys), cytoplasmic + 37 tRNA(Phe), cytoplasmic + 16 tRNA(Pro), cytoplasmic + 45 tRNA(Ser), cytoplasmic + 30 tRNA(Thr), cytoplasmic + 13 tRNA(Asp), cytoplasmic + KLMA 10836 peptide + 16 s_1583 + 19 s_1591 in the cytoplasm. r_KLMA_10836_peptide_translation, no gene assigned.
- 1589 ATP + 3178 H2O + 1589 GTP + 66 Val-tRNA(Val) + 65 Ile-tRNA(Ile) + 66 Leu-tRNA(Leu) + 25 Trp-tRNA(Trp) + 19 Met-tRNA(Met) + 11 Cys-tRNA(Cys) + 16 His-tRNA(His) + 45 Tyr-tRNA(Tyr) + 54 Ala-tRNA(Ala) + 44 Asn-tRNA(Asn) + 23 Gln-tRNA(Gln) + 47 Gly-tRNA(Gly) + 40 Lys-tRNA(Lys) + 61 Phe-tRNA(Phe) + 40 Pro-tRNA(Pro) + 59 Ser-tRNA(Ser) + 40 Thr-tRNA(Thr) + 32 Asp-tRNA(Asp) + 21 s_0428 + 20 s_0748 -> 3178 H+ + 1589 ADP + 3178 phosphate + 1589 GDP + 66 tRNA(Val), cytoplasmic + 65 tRNA(Ile), cytoplasmic + 66 tRNA(Leu), cytoplasmic + 25 tRNA(Trp), cytoplasmic + 19 tRNA(Met), cytoplasmic + 11 tRNA(Cys), cytoplasmic + 16 tRNA(His), cytoplasmic + 45 tRNA(Tyr), cytoplasmic + 54 tRNA(Ala), cytoplasmic + 44 tRNA(Asn), cytoplasmic + 23 tRNA(Gln), cytoplasmic + 47 tRNA(Gly), cytoplasmic + 40 tRNA(Lys), cytoplasmic + 61 tRNA(Phe), cytoplasmic + 40 tRNA(Pro), cytoplasmic + 59 tRNA(Ser), cytoplasmic + 40 tRNA(Thr), cytoplasmic + 32 tRNA(Asp), cytoplasmic + KLMA 20004 peptide + 21 s_1583 + 20 s_1591 in the cytoplasm. r_KLMA_20004_peptide_translation, no gene assigned.
- 839 ATP + 1678 H2O + 839 GTP + 25 Val-tRNA(Val) + 33 Ile-tRNA(Ile) + 38 Leu-tRNA(Leu) + 10 Met-tRNA(Met) + 5 Cys-tRNA(Cys) + 13 His-tRNA(His) + 16 Tyr-tRNA(Tyr) + 40 Ala-tRNA(Ala) + 25 Asn-tRNA(Asn) + 13 Gln-tRNA(Gln) + 30 Gly-tRNA(Gly) + 30 Lys-tRNA(Lys) + 13 Phe-tRNA(Phe) + 20 Pro-tRNA(Pro) + 20 Ser-tRNA(Ser) + 27 Thr-tRNA(Thr) + 18 Asp-tRNA(Asp) + 14 s_0428 + 29 s_0748 -> 1678 H+ + 839 ADP + 1678 phosphate + 839 GDP + 25 tRNA(Val), cytoplasmic + 33 tRNA(Ile), cytoplasmic + 38 tRNA(Leu), cytoplasmic + 10 tRNA(Met), cytoplasmic + 5 tRNA(Cys), cytoplasmic + 13 tRNA(His), cytoplasmic + 16 tRNA(Tyr), cytoplasmic + 40 tRNA(Ala), cytoplasmic + 25 tRNA(Asn), cytoplasmic + 13 tRNA(Gln), cytoplasmic + 30 tRNA(Gly), cytoplasmic + 30 tRNA(Lys), cytoplasmic + 13 tRNA(Phe), cytoplasmic + 20 tRNA(Pro), cytoplasmic + 20 tRNA(Ser), cytoplasmic + 27 tRNA(Thr), cytoplasmic + 18 tRNA(Asp), cytoplasmic + KLMA 20005 peptide + 14 s_1583 + 29 s_1591 in the cytoplasm. r_KLMA_20005_peptide_translation, no gene assigned.
- 1481 ATP + 2962 H2O + 1481 GTP + 40 Val-tRNA(Val) + 57 Ile-tRNA(Ile) + 66 Leu-tRNA(Leu) + 23 Trp-tRNA(Trp) + 13 Met-tRNA(Met) + 14 Cys-tRNA(Cys) + 20 His-tRNA(His) + 41 Tyr-tRNA(Tyr) + 41 Ala-tRNA(Ala) + 36 Asn-tRNA(Asn) + 20 Gln-tRNA(Gln) + 38 Gly-tRNA(Gly) + 44 Lys-tRNA(Lys) + 40 Phe-tRNA(Phe) + 33 Pro-tRNA(Pro) + 59 Ser-tRNA(Ser) + 47 Thr-tRNA(Thr) + 37 Asp-tRNA(Asp) + 43 s_0428 + 28 s_0748 -> 2962 H+ + 1481 ADP + 2962 phosphate + 1481 GDP + 40 tRNA(Val), cytoplasmic + 57 tRNA(Ile), cytoplasmic + 66 tRNA(Leu), cytoplasmic + 23 tRNA(Trp), cytoplasmic + 13 tRNA(Met), cytoplasmic + 14 tRNA(Cys), cytoplasmic + 20 tRNA(His), cytoplasmic + 41 tRNA(Tyr), cytoplasmic + 41 tRNA(Ala), cytoplasmic + 36 tRNA(Asn), cytoplasmic + 20 tRNA(Gln), cytoplasmic + 38 tRNA(Gly), cytoplasmic + 44 tRNA(Lys), cytoplasmic + 40 tRNA(Phe), cytoplasmic + 33 tRNA(Pro), cytoplasmic + 59 tRNA(Ser), cytoplasmic + 47 tRNA(Thr), cytoplasmic + 37 tRNA(Asp), cytoplasmic + KLMA 20008 peptide + 43 s_1583 + 28 s_1591 in the cytoplasm. r_KLMA_20008_peptide_translation, no gene assigned.
- 555 ATP + 1110 H2O + 555 GTP + 16 Val-tRNA(Val) + 16 Ile-tRNA(Ile) + 29 Leu-tRNA(Leu) + 5 Trp-tRNA(Trp) + 5 Met-tRNA(Met) + Cys-tRNA(Cys) + 6 His-tRNA(His) + 7 Tyr-tRNA(Tyr) + 25 Ala-tRNA(Ala) + 9 Asn-tRNA(Asn) + 9 Gln-tRNA(Gln) + 27 Gly-tRNA(Gly) + 9 Lys-tRNA(Lys) + 30 Phe-tRNA(Phe) + 11 Pro-tRNA(Pro) + 19 Ser-tRNA(Ser) + 22 Thr-tRNA(Thr) + 8 Asp-tRNA(Asp) + 10 s_0428 + 13 s_0748 -> 1110 H+ + 555 ADP + 1110 phosphate + 555 GDP + 16 tRNA(Val), cytoplasmic + 16 tRNA(Ile), cytoplasmic + 29 tRNA(Leu), cytoplasmic + 5 tRNA(Trp), cytoplasmic + 5 tRNA(Met), cytoplasmic + tRNA(Cys), cytoplasmic + 6 tRNA(His), cytoplasmic + 7 tRNA(Tyr), cytoplasmic + 25 tRNA(Ala), cytoplasmic + 9 tRNA(Asn), cytoplasmic + 9 tRNA(Gln), cytoplasmic + 27 tRNA(Gly), cytoplasmic + 9 tRNA(Lys), cytoplasmic + 30 tRNA(Phe), cytoplasmic + 11 tRNA(Pro), cytoplasmic + 19 tRNA(Ser), cytoplasmic + 22 tRNA(Thr), cytoplasmic + 8 tRNA(Asp), cytoplasmic + KLMA 20009 peptide + 10 s_1583 + 13 s_1591 in the cytoplasm. r_KLMA_20009_peptide_translation, no gene assigned.
- 1769 ATP + 3538 H2O + 1769 GTP + 55 Val-tRNA(Val) + 56 Ile-tRNA(Ile) + 87 Leu-tRNA(Leu) + 20 Trp-tRNA(Trp) + 18 Met-tRNA(Met) + 11 Cys-tRNA(Cys) + 16 His-tRNA(His) + 32 Tyr-tRNA(Tyr) + 54 Ala-tRNA(Ala) + 43 Asn-tRNA(Asn) + 38 Gln-tRNA(Gln) + 48 Gly-tRNA(Gly) + 68 Lys-tRNA(Lys) + 31 Phe-tRNA(Phe) + 37 Pro-tRNA(Pro) + 72 Ser-tRNA(Ser) + 46 Thr-tRNA(Thr) + 54 Asp-tRNA(Asp) + 38 s_0428 + 60 s_0748 -> 3538 H+ + 1769 ADP + 3538 phosphate + 1769 GDP + 55 tRNA(Val), cytoplasmic + 56 tRNA(Ile), cytoplasmic + 87 tRNA(Leu), cytoplasmic + 20 tRNA(Trp), cytoplasmic + 18 tRNA(Met), cytoplasmic + 11 tRNA(Cys), cytoplasmic + 16 tRNA(His), cytoplasmic + 32 tRNA(Tyr), cytoplasmic + 54 tRNA(Ala), cytoplasmic + 43 tRNA(Asn), cytoplasmic + 38 tRNA(Gln), cytoplasmic + 48 tRNA(Gly), cytoplasmic + 68 tRNA(Lys), cytoplasmic + 31 tRNA(Phe), cytoplasmic + 37 tRNA(Pro), cytoplasmic + 72 tRNA(Ser), cytoplasmic + 46 tRNA(Thr), cytoplasmic + 54 tRNA(Asp), cytoplasmic + KLMA 20023 peptide + 38 s_1583 + 60 s_1591 in the cytoplasm. r_KLMA_20023_peptide_translation, no gene assigned.
- 987 ATP + 1974 H2O + 987 GTP + 32 Val-tRNA(Val) + 23 Ile-tRNA(Ile) + 66 Leu-tRNA(Leu) + 11 Trp-tRNA(Trp) + 14 Met-tRNA(Met) + Cys-tRNA(Cys) + 9 His-tRNA(His) + 9 Tyr-tRNA(Tyr) + 43 Ala-tRNA(Ala) + 17 Asn-tRNA(Asn) + 13 Gln-tRNA(Gln) + 38 Gly-tRNA(Gly) + 36 Lys-tRNA(Lys) + 26 Phe-tRNA(Phe) + 21 Pro-tRNA(Pro) + 41 Ser-tRNA(Ser) + 34 Thr-tRNA(Thr) + 9 Asp-tRNA(Asp) + 26 s_0428 + 24 s_0748 -> 1974 H+ + 987 ADP + 1974 phosphate + 987 GDP + 32 tRNA(Val), cytoplasmic + 23 tRNA(Ile), cytoplasmic + 66 tRNA(Leu), cytoplasmic + 11 tRNA(Trp), cytoplasmic + 14 tRNA(Met), cytoplasmic + tRNA(Cys), cytoplasmic + 9 tRNA(His), cytoplasmic + 9 tRNA(Tyr), cytoplasmic + 43 tRNA(Ala), cytoplasmic + 17 tRNA(Asn), cytoplasmic + 13 tRNA(Gln), cytoplasmic + 38 tRNA(Gly), cytoplasmic + 36 tRNA(Lys), cytoplasmic + 26 tRNA(Phe), cytoplasmic + 21 tRNA(Pro), cytoplasmic + 41 tRNA(Ser), cytoplasmic + 34 tRNA(Thr), cytoplasmic + 9 tRNA(Asp), cytoplasmic + KLMA 20033 peptide + 26 s_1583 + 24 s_1591 in the cytoplasm. r_KLMA_20033_peptide_translation, no gene assigned.
- 1049 ATP + 2098 H2O + 1049 GTP + 40 Val-tRNA(Val) + 31 Ile-tRNA(Ile) + 44 Leu-tRNA(Leu) + 5 Trp-tRNA(Trp) + 12 Met-tRNA(Met) + 4 Cys-tRNA(Cys) + 17 His-tRNA(His) + 15 Tyr-tRNA(Tyr) + 38 Ala-tRNA(Ala) + 25 Asn-tRNA(Asn) + 16 Gln-tRNA(Gln) + 35 Gly-tRNA(Gly) + 29 Lys-tRNA(Lys) + 21 Phe-tRNA(Phe) + 34 Pro-tRNA(Pro) + 34 Ser-tRNA(Ser) + 30 Thr-tRNA(Thr) + 34 Asp-tRNA(Asp) + 27 s_0428 + 33 s_0748 -> 2098 H+ + 1049 ADP + 2098 phosphate + 1049 GDP + 40 tRNA(Val), cytoplasmic + 31 tRNA(Ile), cytoplasmic + 44 tRNA(Leu), cytoplasmic + 5 tRNA(Trp), cytoplasmic + 12 tRNA(Met), cytoplasmic + 4 tRNA(Cys), cytoplasmic + 17 tRNA(His), cytoplasmic + 15 tRNA(Tyr), cytoplasmic + 38 tRNA(Ala), cytoplasmic + 25 tRNA(Asn), cytoplasmic + 16 tRNA(Gln), cytoplasmic + 35 tRNA(Gly), cytoplasmic + 29 tRNA(Lys), cytoplasmic + 21 tRNA(Phe), cytoplasmic + 34 tRNA(Pro), cytoplasmic + 34 tRNA(Ser), cytoplasmic + 30 tRNA(Thr), cytoplasmic + 34 tRNA(Asp), cytoplasmic + KLMA 20042 peptide + 27 s_1583 + 33 s_1591 in the cytoplasm. r_KLMA_20042_peptide_translation, no gene assigned.
- 729 ATP + 1458 H2O + 729 GTP + 19 Val-tRNA(Val) + 23 Ile-tRNA(Ile) + 45 Leu-tRNA(Leu) + 2 Trp-tRNA(Trp) + 11 Met-tRNA(Met) + 4 Cys-tRNA(Cys) + 7 His-tRNA(His) + 8 Tyr-tRNA(Tyr) + 22 Ala-tRNA(Ala) + 12 Asn-tRNA(Asn) + 23 Gln-tRNA(Gln) + 24 Gly-tRNA(Gly) + 24 Lys-tRNA(Lys) + 15 Phe-tRNA(Phe) + 20 Pro-tRNA(Pro) + 24 Ser-tRNA(Ser) + 23 Thr-tRNA(Thr) + 20 Asp-tRNA(Asp) + 17 s_0428 + 21 s_0748 -> 1458 H+ + 729 ADP + 1458 phosphate + 729 GDP + 19 tRNA(Val), cytoplasmic + 23 tRNA(Ile), cytoplasmic + 45 tRNA(Leu), cytoplasmic + 2 tRNA(Trp), cytoplasmic + 11 tRNA(Met), cytoplasmic + 4 tRNA(Cys), cytoplasmic + 7 tRNA(His), cytoplasmic + 8 tRNA(Tyr), cytoplasmic + 22 tRNA(Ala), cytoplasmic + 12 tRNA(Asn), cytoplasmic + 23 tRNA(Gln), cytoplasmic + 24 tRNA(Gly), cytoplasmic + 24 tRNA(Lys), cytoplasmic + 15 tRNA(Phe), cytoplasmic + 20 tRNA(Pro), cytoplasmic + 24 tRNA(Ser), cytoplasmic + 23 tRNA(Thr), cytoplasmic + 20 tRNA(Asp), cytoplasmic + KLMA 20043 peptide + 17 s_1583 + 21 s_1591 in the cytoplasm. r_KLMA_20043_peptide_translation, no gene assigned.
- 1421 ATP + 2842 H2O + 1421 GTP + 62 Val-tRNA(Val) + 40 Ile-tRNA(Ile) + 62 Leu-tRNA(Leu) + 5 Trp-tRNA(Trp) + 12 Met-tRNA(Met) + 5 Cys-tRNA(Cys) + 19 His-tRNA(His) + 19 Tyr-tRNA(Tyr) + 62 Ala-tRNA(Ala) + 22 Asn-tRNA(Asn) + 30 Gln-tRNA(Gln) + 70 Gly-tRNA(Gly) + 42 Lys-tRNA(Lys) + 28 Phe-tRNA(Phe) + 31 Pro-tRNA(Pro) + 47 Ser-tRNA(Ser) + 38 Thr-tRNA(Thr) + 37 Asp-tRNA(Asp) + 31 s_0428 + 48 s_0748 -> 2842 H+ + 1421 ADP + 2842 phosphate + 1421 GDP + 62 tRNA(Val), cytoplasmic + 40 tRNA(Ile), cytoplasmic + 62 tRNA(Leu), cytoplasmic + 5 tRNA(Trp), cytoplasmic + 12 tRNA(Met), cytoplasmic + 5 tRNA(Cys), cytoplasmic + 19 tRNA(His), cytoplasmic + 19 tRNA(Tyr), cytoplasmic + 62 tRNA(Ala), cytoplasmic + 22 tRNA(Asn), cytoplasmic + 30 tRNA(Gln), cytoplasmic + 70 tRNA(Gly), cytoplasmic + 42 tRNA(Lys), cytoplasmic + 28 tRNA(Phe), cytoplasmic + 31 tRNA(Pro), cytoplasmic + 47 tRNA(Ser), cytoplasmic + 38 tRNA(Thr), cytoplasmic + 37 tRNA(Asp), cytoplasmic + KLMA 20046 peptide + 31 s_1583 + 48 s_1591 in the cytoplasm. r_KLMA_20046_peptide_translation, no gene assigned.
- 1503 ATP + 3006 H2O + 1503 GTP + 43 Val-tRNA(Val) + 44 Ile-tRNA(Ile) + 74 Leu-tRNA(Leu) + 15 Trp-tRNA(Trp) + 15 Met-tRNA(Met) + 5 Cys-tRNA(Cys) + 20 His-tRNA(His) + 31 Tyr-tRNA(Tyr) + 31 Ala-tRNA(Ala) + 50 Asn-tRNA(Asn) + 34 Gln-tRNA(Gln) + 38 Gly-tRNA(Gly) + 52 Lys-tRNA(Lys) + 41 Phe-tRNA(Phe) + 31 Pro-tRNA(Pro) + 58 Ser-tRNA(Ser) + 29 Thr-tRNA(Thr) + 54 Asp-tRNA(Asp) + 25 s_0428 + 61 s_0748 -> 3006 H+ + 1503 ADP + 3006 phosphate + 1503 GDP + 43 tRNA(Val), cytoplasmic + 44 tRNA(Ile), cytoplasmic + 74 tRNA(Leu), cytoplasmic + 15 tRNA(Trp), cytoplasmic + 15 tRNA(Met), cytoplasmic + 5 tRNA(Cys), cytoplasmic + 20 tRNA(His), cytoplasmic + 31 tRNA(Tyr), cytoplasmic + 31 tRNA(Ala), cytoplasmic + 50 tRNA(Asn), cytoplasmic + 34 tRNA(Gln), cytoplasmic + 38 tRNA(Gly), cytoplasmic + 52 tRNA(Lys), cytoplasmic + 41 tRNA(Phe), cytoplasmic + 31 tRNA(Pro), cytoplasmic + 58 tRNA(Ser), cytoplasmic + 29 tRNA(Thr), cytoplasmic + 54 tRNA(Asp), cytoplasmic + KLMA 20048 peptide + 25 s_1583 + 61 s_1591 in the cytoplasm. r_KLMA_20048_peptide_translation, no gene assigned.
- 691 ATP + 1382 H2O + 691 GTP + 11 Val-tRNA(Val) + 21 Ile-tRNA(Ile) + 25 Leu-tRNA(Leu) + 5 Trp-tRNA(Trp) + 12 Met-tRNA(Met) + 3 Cys-tRNA(Cys) + 14 His-tRNA(His) + 20 Tyr-tRNA(Tyr) + 17 Ala-tRNA(Ala) + 17 Asn-tRNA(Asn) + 18 Gln-tRNA(Gln) + 18 Gly-tRNA(Gly) + 32 Lys-tRNA(Lys) + 15 Phe-tRNA(Phe) + 12 Pro-tRNA(Pro) + 22 Ser-tRNA(Ser) + 10 Thr-tRNA(Thr) + 29 Asp-tRNA(Asp) + 15 s_0428 + 29 s_0748 -> 1382 H+ + 691 ADP + 1382 phosphate + 691 GDP + 11 tRNA(Val), cytoplasmic + 21 tRNA(Ile), cytoplasmic + 25 tRNA(Leu), cytoplasmic + 5 tRNA(Trp), cytoplasmic + 12 tRNA(Met), cytoplasmic + 3 tRNA(Cys), cytoplasmic + 14 tRNA(His), cytoplasmic + 20 tRNA(Tyr), cytoplasmic + 17 tRNA(Ala), cytoplasmic + 17 tRNA(Asn), cytoplasmic + 18 tRNA(Gln), cytoplasmic + 18 tRNA(Gly), cytoplasmic + 32 tRNA(Lys), cytoplasmic + 15 tRNA(Phe), cytoplasmic + 12 tRNA(Pro), cytoplasmic + 22 tRNA(Ser), cytoplasmic + 10 tRNA(Thr), cytoplasmic + 29 tRNA(Asp), cytoplasmic + KLMA 20050 peptide + 15 s_1583 + 29 s_1591 in the cytoplasm. r_KLMA_20050_peptide_translation, no gene assigned.
- 617 ATP + 1234 H2O + 617 GTP + 21 Val-tRNA(Val) + 15 Ile-tRNA(Ile) + 29 Leu-tRNA(Leu) + 4 Trp-tRNA(Trp) + 6 Met-tRNA(Met) + 4 Cys-tRNA(Cys) + 7 His-tRNA(His) + 17 Tyr-tRNA(Tyr) + 18 Ala-tRNA(Ala) + 16 Asn-tRNA(Asn) + 7 Gln-tRNA(Gln) + 13 Gly-tRNA(Gly) + 34 Lys-tRNA(Lys) + 14 Phe-tRNA(Phe) + 13 Pro-tRNA(Pro) + 21 Ser-tRNA(Ser) + 27 Thr-tRNA(Thr) + 25 Asp-tRNA(Asp) + 6 s_0428 + 11 s_0748 -> 1234 H+ + 617 ADP + 1234 phosphate + 617 GDP + 21 tRNA(Val), cytoplasmic + 15 tRNA(Ile), cytoplasmic + 29 tRNA(Leu), cytoplasmic + 4 tRNA(Trp), cytoplasmic + 6 tRNA(Met), cytoplasmic + 4 tRNA(Cys), cytoplasmic + 7 tRNA(His), cytoplasmic + 17 tRNA(Tyr), cytoplasmic + 18 tRNA(Ala), cytoplasmic + 16 tRNA(Asn), cytoplasmic + 7 tRNA(Gln), cytoplasmic + 13 tRNA(Gly), cytoplasmic + 34 tRNA(Lys), cytoplasmic + 14 tRNA(Phe), cytoplasmic + 13 tRNA(Pro), cytoplasmic + 21 tRNA(Ser), cytoplasmic + 27 tRNA(Thr), cytoplasmic + 25 tRNA(Asp), cytoplasmic + KLMA 20057 peptide + 6 s_1583 + 11 s_1591 in the cytoplasm. r_KLMA_20057_peptide_translation, no gene assigned.
- 587 ATP + 1174 H2O + 587 GTP + 19 Val-tRNA(Val) + 22 Ile-tRNA(Ile) + 22 Leu-tRNA(Leu) + 7 Trp-tRNA(Trp) + 7 Met-tRNA(Met) + 5 Cys-tRNA(Cys) + 8 His-tRNA(His) + 10 Tyr-tRNA(Tyr) + 13 Ala-tRNA(Ala) + 13 Asn-tRNA(Asn) + 13 Gln-tRNA(Gln) + 18 Gly-tRNA(Gly) + 20 Lys-tRNA(Lys) + 12 Phe-tRNA(Phe) + 19 Pro-tRNA(Pro) + 12 Ser-tRNA(Ser) + 18 Thr-tRNA(Thr) + 24 Asp-tRNA(Asp) + 13 s_0428 + 18 s_0748 -> 1174 H+ + 587 ADP + 1174 phosphate + 587 GDP + 19 tRNA(Val), cytoplasmic + 22 tRNA(Ile), cytoplasmic + 22 tRNA(Leu), cytoplasmic + 7 tRNA(Trp), cytoplasmic + 7 tRNA(Met), cytoplasmic + 5 tRNA(Cys), cytoplasmic + 8 tRNA(His), cytoplasmic + 10 tRNA(Tyr), cytoplasmic + 13 tRNA(Ala), cytoplasmic + 13 tRNA(Asn), cytoplasmic + 13 tRNA(Gln), cytoplasmic + 18 tRNA(Gly), cytoplasmic + 20 tRNA(Lys), cytoplasmic + 12 tRNA(Phe), cytoplasmic + 19 tRNA(Pro), cytoplasmic + 12 tRNA(Ser), cytoplasmic + 18 tRNA(Thr), cytoplasmic + 24 tRNA(Asp), cytoplasmic + KLMA 20062 peptide + 13 s_1583 + 18 s_1591 in the cytoplasm. r_KLMA_20062_peptide_translation, no gene assigned.
- 2265 ATP + 4530 H2O + 2265 GTP + 92 Val-tRNA(Val) + 61 Ile-tRNA(Ile) + 95 Leu-tRNA(Leu) + 13 Trp-tRNA(Trp) + 25 Met-tRNA(Met) + 11 Cys-tRNA(Cys) + 34 His-tRNA(His) + 26 Tyr-tRNA(Tyr) + 62 Ala-tRNA(Ala) + 60 Asn-tRNA(Asn) + 49 Gln-tRNA(Gln) + 68 Gly-tRNA(Gly) + 61 Lys-tRNA(Lys) + 50 Phe-tRNA(Phe) + 61 Pro-tRNA(Pro) + 134 Ser-tRNA(Ser) + 43 Thr-tRNA(Thr) + 55 Asp-tRNA(Asp) + 50 s_0428 + 82 s_0748 -> 4530 H+ + 2265 ADP + 4530 phosphate + 2265 GDP + 92 tRNA(Val), cytoplasmic + 61 tRNA(Ile), cytoplasmic + 95 tRNA(Leu), cytoplasmic + 13 tRNA(Trp), cytoplasmic + 25 tRNA(Met), cytoplasmic + 11 tRNA(Cys), cytoplasmic + 34 tRNA(His), cytoplasmic + 26 tRNA(Tyr), cytoplasmic + 62 tRNA(Ala), cytoplasmic + 60 tRNA(Asn), cytoplasmic + 49 tRNA(Gln), cytoplasmic + 68 tRNA(Gly), cytoplasmic + 61 tRNA(Lys), cytoplasmic + 50 tRNA(Phe), cytoplasmic + 61 tRNA(Pro), cytoplasmic + 134 tRNA(Ser), cytoplasmic + 43 tRNA(Thr), cytoplasmic + 55 tRNA(Asp), cytoplasmic + KLMA 20074 peptide + 50 s_1583 + 82 s_1591 in the cytoplasm. r_KLMA_20074_peptide_translation, no gene assigned.
- 425 ATP + 850 H2O + 425 GTP + 23 Val-tRNA(Val) + 25 Ile-tRNA(Ile) + 20 Leu-tRNA(Leu) + 4 Trp-tRNA(Trp) + 6 Met-tRNA(Met) + 3 Cys-tRNA(Cys) + 2 His-tRNA(His) + 8 Tyr-tRNA(Tyr) + 21 Ala-tRNA(Ala) + 7 Asn-tRNA(Asn) + 23 Gly-tRNA(Gly) + 11 Lys-tRNA(Lys) + 11 Phe-tRNA(Phe) + 3 Pro-tRNA(Pro) + 19 Ser-tRNA(Ser) + 14 Thr-tRNA(Thr) + 3 Asp-tRNA(Asp) + 3 s_0428 + 6 s_0748 -> 850 H+ + 425 ADP + 850 phosphate + 425 GDP + 23 tRNA(Val), cytoplasmic + 25 tRNA(Ile), cytoplasmic + 20 tRNA(Leu), cytoplasmic + 4 tRNA(Trp), cytoplasmic + 6 tRNA(Met), cytoplasmic + 3 tRNA(Cys), cytoplasmic + 2 tRNA(His), cytoplasmic + 8 tRNA(Tyr), cytoplasmic + 21 tRNA(Ala), cytoplasmic + 7 tRNA(Asn), cytoplasmic + 23 tRNA(Gly), cytoplasmic + 11 tRNA(Lys), cytoplasmic + 11 tRNA(Phe), cytoplasmic + 3 tRNA(Pro), cytoplasmic + 19 tRNA(Ser), cytoplasmic + 14 tRNA(Thr), cytoplasmic + 3 tRNA(Asp), cytoplasmic + KLMA 20085 peptide + 3 s_1583 + 6 s_1591 in the cytoplasm. r_KLMA_20085_peptide_translation, no gene assigned.
- 717 ATP + 1434 H2O + 717 GTP + 21 Val-tRNA(Val) + 25 Ile-tRNA(Ile) + 43 Leu-tRNA(Leu) + 2 Trp-tRNA(Trp) + 8 Met-tRNA(Met) + 6 Cys-tRNA(Cys) + 6 His-tRNA(His) + 11 Tyr-tRNA(Tyr) + 26 Ala-tRNA(Ala) + 17 Asn-tRNA(Asn) + 11 Gln-tRNA(Gln) + 28 Gly-tRNA(Gly) + 12 Lys-tRNA(Lys) + 10 Phe-tRNA(Phe) + 28 Pro-tRNA(Pro) + 22 Ser-tRNA(Ser) + 27 Thr-tRNA(Thr) + 22 Asp-tRNA(Asp) + 17 s_0428 + 16 s_0748 -> 1434 H+ + 717 ADP + 1434 phosphate + 717 GDP + 21 tRNA(Val), cytoplasmic + 25 tRNA(Ile), cytoplasmic + 43 tRNA(Leu), cytoplasmic + 2 tRNA(Trp), cytoplasmic + 8 tRNA(Met), cytoplasmic + 6 tRNA(Cys), cytoplasmic + 6 tRNA(His), cytoplasmic + 11 tRNA(Tyr), cytoplasmic + 26 tRNA(Ala), cytoplasmic + 17 tRNA(Asn), cytoplasmic + 11 tRNA(Gln), cytoplasmic + 28 tRNA(Gly), cytoplasmic + 12 tRNA(Lys), cytoplasmic + 10 tRNA(Phe), cytoplasmic + 28 tRNA(Pro), cytoplasmic + 22 tRNA(Ser), cytoplasmic + 27 tRNA(Thr), cytoplasmic + 22 tRNA(Asp), cytoplasmic + KLMA 20086 peptide + 17 s_1583 + 16 s_1591 in the cytoplasm. r_KLMA_20086_peptide_translation, no gene assigned.
- 501 ATP + 1002 H2O + 501 GTP + 14 Val-tRNA(Val) + 18 Ile-tRNA(Ile) + 24 Leu-tRNA(Leu) + 2 Trp-tRNA(Trp) + 6 Met-tRNA(Met) + 3 Cys-tRNA(Cys) + 5 His-tRNA(His) + 5 Tyr-tRNA(Tyr) + 19 Ala-tRNA(Ala) + 11 Asn-tRNA(Asn) + 5 Gln-tRNA(Gln) + 13 Gly-tRNA(Gly) + 19 Lys-tRNA(Lys) + 9 Phe-tRNA(Phe) + 10 Pro-tRNA(Pro) + 18 Ser-tRNA(Ser) + 20 Thr-tRNA(Thr) + 21 Asp-tRNA(Asp) + 11 s_0428 + 17 s_0748 -> 1002 H+ + 501 ADP + 1002 phosphate + 501 GDP + 14 tRNA(Val), cytoplasmic + 18 tRNA(Ile), cytoplasmic + 24 tRNA(Leu), cytoplasmic + 2 tRNA(Trp), cytoplasmic + 6 tRNA(Met), cytoplasmic + 3 tRNA(Cys), cytoplasmic + 5 tRNA(His), cytoplasmic + 5 tRNA(Tyr), cytoplasmic + 19 tRNA(Ala), cytoplasmic + 11 tRNA(Asn), cytoplasmic + 5 tRNA(Gln), cytoplasmic + 13 tRNA(Gly), cytoplasmic + 19 tRNA(Lys), cytoplasmic + 9 tRNA(Phe), cytoplasmic + 10 tRNA(Pro), cytoplasmic + 18 tRNA(Ser), cytoplasmic + 20 tRNA(Thr), cytoplasmic + 21 tRNA(Asp), cytoplasmic + KLMA 20093 peptide + 11 s_1583 + 17 s_1591 in the cytoplasm. r_KLMA_20093_peptide_translation, no gene assigned.
- 523 ATP + 1046 H2O + 523 GTP + 16 Val-tRNA(Val) + 13 Ile-tRNA(Ile) + 29 Leu-tRNA(Leu) + 6 Trp-tRNA(Trp) + 4 Met-tRNA(Met) + 6 His-tRNA(His) + 7 Tyr-tRNA(Tyr) + 32 Ala-tRNA(Ala) + 10 Asn-tRNA(Asn) + 9 Gln-tRNA(Gln) + 12 Gly-tRNA(Gly) + 25 Lys-tRNA(Lys) + 5 Phe-tRNA(Phe) + 16 Pro-tRNA(Pro) + 16 Ser-tRNA(Ser) + 10 Thr-tRNA(Thr) + 17 Asp-tRNA(Asp) + 11 s_0428 + 17 s_0748 -> 1046 H+ + 523 ADP + 1046 phosphate + 523 GDP + 16 tRNA(Val), cytoplasmic + 13 tRNA(Ile), cytoplasmic + 29 tRNA(Leu), cytoplasmic + 6 tRNA(Trp), cytoplasmic + 4 tRNA(Met), cytoplasmic + 6 tRNA(His), cytoplasmic + 7 tRNA(Tyr), cytoplasmic + 32 tRNA(Ala), cytoplasmic + 10 tRNA(Asn), cytoplasmic + 9 tRNA(Gln), cytoplasmic + 12 tRNA(Gly), cytoplasmic + 25 tRNA(Lys), cytoplasmic + 5 tRNA(Phe), cytoplasmic + 16 tRNA(Pro), cytoplasmic + 16 tRNA(Ser), cytoplasmic + 10 tRNA(Thr), cytoplasmic + 17 tRNA(Asp), cytoplasmic + KLMA 20098 peptide + 11 s_1583 + 17 s_1591 in the cytoplasm. r_KLMA_20098_peptide_translation, no gene assigned.
- 557 ATP + 1114 H2O + 557 GTP + 18 Val-tRNA(Val) + 18 Ile-tRNA(Ile) + 30 Leu-tRNA(Leu) + 5 Trp-tRNA(Trp) + 7 Met-tRNA(Met) + 2 Cys-tRNA(Cys) + 4 His-tRNA(His) + 11 Tyr-tRNA(Tyr) + 22 Ala-tRNA(Ala) + 10 Asn-tRNA(Asn) + 12 Gln-tRNA(Gln) + 29 Gly-tRNA(Gly) + 13 Lys-tRNA(Lys) + 23 Phe-tRNA(Phe) + 12 Pro-tRNA(Pro) + 14 Ser-tRNA(Ser) + 25 Thr-tRNA(Thr) + 8 Asp-tRNA(Asp) + 4 s_0428 + 11 s_0748 -> 1114 H+ + 557 ADP + 1114 phosphate + 557 GDP + 18 tRNA(Val), cytoplasmic + 18 tRNA(Ile), cytoplasmic + 30 tRNA(Leu), cytoplasmic + 5 tRNA(Trp), cytoplasmic + 7 tRNA(Met), cytoplasmic + 2 tRNA(Cys), cytoplasmic + 4 tRNA(His), cytoplasmic + 11 tRNA(Tyr), cytoplasmic + 22 tRNA(Ala), cytoplasmic + 10 tRNA(Asn), cytoplasmic + 12 tRNA(Gln), cytoplasmic + 29 tRNA(Gly), cytoplasmic + 13 tRNA(Lys), cytoplasmic + 23 tRNA(Phe), cytoplasmic + 12 tRNA(Pro), cytoplasmic + 14 tRNA(Ser), cytoplasmic + 25 tRNA(Thr), cytoplasmic + 8 tRNA(Asp), cytoplasmic + KLMA 20099 peptide + 4 s_1583 + 11 s_1591 in the cytoplasm. r_KLMA_20099_peptide_translation, no gene assigned.
- 961 ATP + 1922 H2O + 961 GTP + 32 Val-tRNA(Val) + 20 Ile-tRNA(Ile) + 62 Leu-tRNA(Leu) + 6 Trp-tRNA(Trp) + 5 Met-tRNA(Met) + Cys-tRNA(Cys) + 13 His-tRNA(His) + 19 Tyr-tRNA(Tyr) + 37 Ala-tRNA(Ala) + 17 Asn-tRNA(Asn) + 17 Gln-tRNA(Gln) + 40 Gly-tRNA(Gly) + 40 Lys-tRNA(Lys) + 18 Phe-tRNA(Phe) + 22 Pro-tRNA(Pro) + 33 Ser-tRNA(Ser) + 21 Thr-tRNA(Thr) + 20 Asp-tRNA(Asp) + 21 s_0428 + 36 s_0748 -> 1922 H+ + 961 ADP + 1922 phosphate + 961 GDP + 32 tRNA(Val), cytoplasmic + 20 tRNA(Ile), cytoplasmic + 62 tRNA(Leu), cytoplasmic + 6 tRNA(Trp), cytoplasmic + 5 tRNA(Met), cytoplasmic + tRNA(Cys), cytoplasmic + 13 tRNA(His), cytoplasmic + 19 tRNA(Tyr), cytoplasmic + 37 tRNA(Ala), cytoplasmic + 17 tRNA(Asn), cytoplasmic + 17 tRNA(Gln), cytoplasmic + 40 tRNA(Gly), cytoplasmic + 40 tRNA(Lys), cytoplasmic + 18 tRNA(Phe), cytoplasmic + 22 tRNA(Pro), cytoplasmic + 33 tRNA(Ser), cytoplasmic + 21 tRNA(Thr), cytoplasmic + 20 tRNA(Asp), cytoplasmic + KLMA 20105 peptide + 21 s_1583 + 36 s_1591 in the cytoplasm. r_KLMA_20105_peptide_translation, no gene assigned.
- 1555 ATP + 3110 H2O + 1555 GTP + 46 Val-tRNA(Val) + 55 Ile-tRNA(Ile) + 89 Leu-tRNA(Leu) + Trp-tRNA(Trp) + 14 Met-tRNA(Met) + 9 Cys-tRNA(Cys) + 13 His-tRNA(His) + 22 Tyr-tRNA(Tyr) + 37 Ala-tRNA(Ala) + 53 Asn-tRNA(Asn) + 36 Gln-tRNA(Gln) + 39 Gly-tRNA(Gly) + 53 Lys-tRNA(Lys) + 22 Phe-tRNA(Phe) + 33 Pro-tRNA(Pro) + 60 Ser-tRNA(Ser) + 37 Thr-tRNA(Thr) + 51 Asp-tRNA(Asp) + 42 s_0428 + 65 s_0748 -> 3110 H+ + 1555 ADP + 3110 phosphate + 1555 GDP + 46 tRNA(Val), cytoplasmic + 55 tRNA(Ile), cytoplasmic + 89 tRNA(Leu), cytoplasmic + tRNA(Trp), cytoplasmic + 14 tRNA(Met), cytoplasmic + 9 tRNA(Cys), cytoplasmic + 13 tRNA(His), cytoplasmic + 22 tRNA(Tyr), cytoplasmic + 37 tRNA(Ala), cytoplasmic + 53 tRNA(Asn), cytoplasmic + 36 tRNA(Gln), cytoplasmic + 39 tRNA(Gly), cytoplasmic + 53 tRNA(Lys), cytoplasmic + 22 tRNA(Phe), cytoplasmic + 33 tRNA(Pro), cytoplasmic + 60 tRNA(Ser), cytoplasmic + 37 tRNA(Thr), cytoplasmic + 51 tRNA(Asp), cytoplasmic + KLMA 20110 peptide + 42 s_1583 + 65 s_1591 in the cytoplasm. r_KLMA_20110_peptide_translation, no gene assigned.
- 923 ATP + 1846 H2O + 923 GTP + 37 Val-tRNA(Val) + 31 Ile-tRNA(Ile) + 45 Leu-tRNA(Leu) + 5 Trp-tRNA(Trp) + 9 Met-tRNA(Met) + 2 Cys-tRNA(Cys) + 14 His-tRNA(His) + 24 Tyr-tRNA(Tyr) + 29 Ala-tRNA(Ala) + 21 Asn-tRNA(Asn) + 15 Gln-tRNA(Gln) + 19 Gly-tRNA(Gly) + 28 Lys-tRNA(Lys) + 23 Phe-tRNA(Phe) + 22 Pro-tRNA(Pro) + 43 Ser-tRNA(Ser) + 31 Thr-tRNA(Thr) + 23 Asp-tRNA(Asp) + 12 s_0428 + 28 s_0748 -> 1846 H+ + 923 ADP + 1846 phosphate + 923 GDP + 37 tRNA(Val), cytoplasmic + 31 tRNA(Ile), cytoplasmic + 45 tRNA(Leu), cytoplasmic + 5 tRNA(Trp), cytoplasmic + 9 tRNA(Met), cytoplasmic + 2 tRNA(Cys), cytoplasmic + 14 tRNA(His), cytoplasmic + 24 tRNA(Tyr), cytoplasmic + 29 tRNA(Ala), cytoplasmic + 21 tRNA(Asn), cytoplasmic + 15 tRNA(Gln), cytoplasmic + 19 tRNA(Gly), cytoplasmic + 28 tRNA(Lys), cytoplasmic + 23 tRNA(Phe), cytoplasmic + 22 tRNA(Pro), cytoplasmic + 43 tRNA(Ser), cytoplasmic + 31 tRNA(Thr), cytoplasmic + 23 tRNA(Asp), cytoplasmic + KLMA 20114 peptide + 12 s_1583 + 28 s_1591 in the cytoplasm. r_KLMA_20114_peptide_translation, no gene assigned.
- 583 ATP + 1166 H2O + 583 GTP + 25 Val-tRNA(Val) + 19 Ile-tRNA(Ile) + 29 Leu-tRNA(Leu) + 3 Trp-tRNA(Trp) + 10 Met-tRNA(Met) + 4 His-tRNA(His) + 10 Tyr-tRNA(Tyr) + 17 Ala-tRNA(Ala) + 15 Asn-tRNA(Asn) + 8 Gln-tRNA(Gln) + 30 Gly-tRNA(Gly) + 17 Lys-tRNA(Lys) + 17 Phe-tRNA(Phe) + 10 Pro-tRNA(Pro) + 27 Ser-tRNA(Ser) + 12 Thr-tRNA(Thr) + 19 Asp-tRNA(Asp) + 5 s_0428 + 14 s_0748 -> 1166 H+ + 583 ADP + 1166 phosphate + 583 GDP + 25 tRNA(Val), cytoplasmic + 19 tRNA(Ile), cytoplasmic + 29 tRNA(Leu), cytoplasmic + 3 tRNA(Trp), cytoplasmic + 10 tRNA(Met), cytoplasmic + 4 tRNA(His), cytoplasmic + 10 tRNA(Tyr), cytoplasmic + 17 tRNA(Ala), cytoplasmic + 15 tRNA(Asn), cytoplasmic + 8 tRNA(Gln), cytoplasmic + 30 tRNA(Gly), cytoplasmic + 17 tRNA(Lys), cytoplasmic + 17 tRNA(Phe), cytoplasmic + 10 tRNA(Pro), cytoplasmic + 27 tRNA(Ser), cytoplasmic + 12 tRNA(Thr), cytoplasmic + 19 tRNA(Asp), cytoplasmic + KLMA 20129 peptide + 5 s_1583 + 14 s_1591 in the cytoplasm. r_KLMA_20129_peptide_translation, no gene assigned.
- 1133 ATP + 2266 H2O + 1133 GTP + 32 Val-tRNA(Val) + 45 Ile-tRNA(Ile) + 74 Leu-tRNA(Leu) + 10 Trp-tRNA(Trp) + 15 Met-tRNA(Met) + 10 Cys-tRNA(Cys) + 16 His-tRNA(His) + 21 Tyr-tRNA(Tyr) + 32 Ala-tRNA(Ala) + 20 Asn-tRNA(Asn) + 18 Gln-tRNA(Gln) + 44 Gly-tRNA(Gly) + 19 Lys-tRNA(Lys) + 35 Phe-tRNA(Phe) + 16 Pro-tRNA(Pro) + 59 Ser-tRNA(Ser) + 46 Thr-tRNA(Thr) + 18 Asp-tRNA(Asp) + 18 s_0428 + 18 s_0748 -> 2266 H+ + 1133 ADP + 2266 phosphate + 1133 GDP + 32 tRNA(Val), cytoplasmic + 45 tRNA(Ile), cytoplasmic + 74 tRNA(Leu), cytoplasmic + 10 tRNA(Trp), cytoplasmic + 15 tRNA(Met), cytoplasmic + 10 tRNA(Cys), cytoplasmic + 16 tRNA(His), cytoplasmic + 21 tRNA(Tyr), cytoplasmic + 32 tRNA(Ala), cytoplasmic + 20 tRNA(Asn), cytoplasmic + 18 tRNA(Gln), cytoplasmic + 44 tRNA(Gly), cytoplasmic + 19 tRNA(Lys), cytoplasmic + 35 tRNA(Phe), cytoplasmic + 16 tRNA(Pro), cytoplasmic + 59 tRNA(Ser), cytoplasmic + 46 tRNA(Thr), cytoplasmic + 18 tRNA(Asp), cytoplasmic + KLMA 20151 peptide + 18 s_1583 + 18 s_1591 in the cytoplasm. r_KLMA_20151_peptide_translation, no gene assigned.
- 859 ATP + 1718 H2O + 859 GTP + 34 Val-tRNA(Val) + 21 Ile-tRNA(Ile) + 48 Leu-tRNA(Leu) + 10 Trp-tRNA(Trp) + 14 Met-tRNA(Met) + 6 Cys-tRNA(Cys) + 7 His-tRNA(His) + 20 Tyr-tRNA(Tyr) + 21 Ala-tRNA(Ala) + 33 Asn-tRNA(Asn) + 20 Gln-tRNA(Gln) + 27 Gly-tRNA(Gly) + 22 Lys-tRNA(Lys) + 12 Phe-tRNA(Phe) + 21 Pro-tRNA(Pro) + 35 Ser-tRNA(Ser) + 18 Thr-tRNA(Thr) + 26 Asp-tRNA(Asp) + 16 s_0428 + 18 s_0748 -> 1718 H+ + 859 ADP + 1718 phosphate + 859 GDP + 34 tRNA(Val), cytoplasmic + 21 tRNA(Ile), cytoplasmic + 48 tRNA(Leu), cytoplasmic + 10 tRNA(Trp), cytoplasmic + 14 tRNA(Met), cytoplasmic + 6 tRNA(Cys), cytoplasmic + 7 tRNA(His), cytoplasmic + 20 tRNA(Tyr), cytoplasmic + 21 tRNA(Ala), cytoplasmic + 33 tRNA(Asn), cytoplasmic + 20 tRNA(Gln), cytoplasmic + 27 tRNA(Gly), cytoplasmic + 22 tRNA(Lys), cytoplasmic + 12 tRNA(Phe), cytoplasmic + 21 tRNA(Pro), cytoplasmic + 35 tRNA(Ser), cytoplasmic + 18 tRNA(Thr), cytoplasmic + 26 tRNA(Asp), cytoplasmic + KLMA 20153 peptide + 16 s_1583 + 18 s_1591 in the cytoplasm. r_KLMA_20153_peptide_translation, no gene assigned.
- 1415 ATP + 2830 H2O + 1415 GTP + 46 Val-tRNA(Val) + 51 Ile-tRNA(Ile) + 79 Leu-tRNA(Leu) + 3 Trp-tRNA(Trp) + 13 Met-tRNA(Met) + 16 Cys-tRNA(Cys) + 23 His-tRNA(His) + 17 Tyr-tRNA(Tyr) + 40 Ala-tRNA(Ala) + 32 Asn-tRNA(Asn) + 26 Gln-tRNA(Gln) + 45 Gly-tRNA(Gly) + 42 Lys-tRNA(Lys) + 25 Phe-tRNA(Phe) + 25 Pro-tRNA(Pro) + 53 Ser-tRNA(Ser) + 40 Thr-tRNA(Thr) + 40 Asp-tRNA(Asp) + 36 s_0428 + 55 s_0748 -> 2830 H+ + 1415 ADP + 2830 phosphate + 1415 GDP + 46 tRNA(Val), cytoplasmic + 51 tRNA(Ile), cytoplasmic + 79 tRNA(Leu), cytoplasmic + 3 tRNA(Trp), cytoplasmic + 13 tRNA(Met), cytoplasmic + 16 tRNA(Cys), cytoplasmic + 23 tRNA(His), cytoplasmic + 17 tRNA(Tyr), cytoplasmic + 40 tRNA(Ala), cytoplasmic + 32 tRNA(Asn), cytoplasmic + 26 tRNA(Gln), cytoplasmic + 45 tRNA(Gly), cytoplasmic + 42 tRNA(Lys), cytoplasmic + 25 tRNA(Phe), cytoplasmic + 25 tRNA(Pro), cytoplasmic + 53 tRNA(Ser), cytoplasmic + 40 tRNA(Thr), cytoplasmic + 40 tRNA(Asp), cytoplasmic + KLMA 20155 peptide + 36 s_1583 + 55 s_1591 in the cytoplasm. r_KLMA_20155_peptide_translation, no gene assigned.
- 761 ATP + 1522 H2O + 761 GTP + 37 Val-tRNA(Val) + 22 Ile-tRNA(Ile) + 32 Leu-tRNA(Leu) + 4 Trp-tRNA(Trp) + 7 Met-tRNA(Met) + 6 Cys-tRNA(Cys) + 7 His-tRNA(His) + 14 Tyr-tRNA(Tyr) + 34 Ala-tRNA(Ala) + 11 Asn-tRNA(Asn) + 12 Gln-tRNA(Gln) + 43 Gly-tRNA(Gly) + 27 Lys-tRNA(Lys) + 12 Phe-tRNA(Phe) + 17 Pro-tRNA(Pro) + 28 Ser-tRNA(Ser) + 18 Thr-tRNA(Thr) + 16 Asp-tRNA(Asp) + 11 s_0428 + 22 s_0748 -> 1522 H+ + 761 ADP + 1522 phosphate + 761 GDP + 37 tRNA(Val), cytoplasmic + 22 tRNA(Ile), cytoplasmic + 32 tRNA(Leu), cytoplasmic + 4 tRNA(Trp), cytoplasmic + 7 tRNA(Met), cytoplasmic + 6 tRNA(Cys), cytoplasmic + 7 tRNA(His), cytoplasmic + 14 tRNA(Tyr), cytoplasmic + 34 tRNA(Ala), cytoplasmic + 11 tRNA(Asn), cytoplasmic + 12 tRNA(Gln), cytoplasmic + 43 tRNA(Gly), cytoplasmic + 27 tRNA(Lys), cytoplasmic + 12 tRNA(Phe), cytoplasmic + 17 tRNA(Pro), cytoplasmic + 28 tRNA(Ser), cytoplasmic + 18 tRNA(Thr), cytoplasmic + 16 tRNA(Asp), cytoplasmic + KLMA 20158 peptide + 11 s_1583 + 22 s_1591 in the cytoplasm. r_KLMA_20158_peptide_translation, no gene assigned.